AGORA2 Capnocytophaga sp oral taxon 412 str F0487: Pentose phosphate pathway
Organism: Capnocytophaga sp oral taxon 412 str F0487
11 reactions and 11 genes.

reaction | equation | compartment | EC | gene rule | PMID
Deoxyribokinase | ATP + 2-deoxy-D-ribose → 2-deoxy-D-ribose 5-phosphate(2-) + ADP + H+ | cytosol | 2.7.1.15 | HMPREF1321_RS03885 | -
2-Deoxy-D-ribose-5-phosphate acetaldehyde-lyase | 2-deoxy-D-ribose 5-phosphate(2-) ⇌ Acetaldehyde + Glyceraldehyde 3-phosphate | cytosol | 4.1.2.4 | HMPREF1321_RS02105 | -
Transaldolase | Glyceraldehyde 3-phosphate + Sedoheptulose 7-phosphate ⇌ D-Erythrose 4-phosphate + D-Fructose 6-phosphate | cytosol | 2.2.1.2 | HMPREF1321_RS00425 | -
Sedoheptulose 1,7-bisphosphate D-glyceraldehyde-3-phosphate-lyase | Sedoheptulose 1,7-bisphosphate ⇌ Dihydroxyacetone phosphate + D-Erythrose 4-phosphate | cytosol | 4.1.2.13 | HMPREF1321_RS00980 or HMPREF1321_RS06165 | -
Transketolase | D-Erythrose 4-phosphate + D-xylulose 5-phosphate(2-) ⇌ D-Fructose 6-phosphate + Glyceraldehyde 3-phosphate | cytosol | 2.2.1.1 | HMPREF1321_RS08150 or HMPREF1321_RS07005 | -
Transketolase | alpha-D-Ribose 5-phosphate + D-xylulose 5-phosphate(2-) ⇌ Glyceraldehyde 3-phosphate + Sedoheptulose 7-phosphate | cytosol | 2.2.1.1 | HMPREF1321_RS08150 or HMPREF1321_RS07005 | -
ATPSedoheptulose 7-phosphate 1-phosphotransferase | ATP + Sedoheptulose 7-phosphate → ADP + H+ + Sedoheptulose 1,7-bisphosphate | cytosol | 2.7.1.11 | HMPREF1321_RS06765 | -
Ribokinase | ATP + D-ribose → ADP + H+ + alpha-D-Ribose 5-phosphate | cytosol | 2.7.1.15 | HMPREF1321_RS03885 | -
Phosphoribosylpyrophosphate Synthetase | ATP + alpha-D-Ribose 5-phosphate ⇌ AMP + H+ + 5-Phospho-alpha-D-ribose 1-diphosphate | cytosol | 2.7.6.1 | HMPREF1321_RS00555 | -
Ribose-5-Phosphate Isomerase | alpha-D-Ribose 5-phosphate ⇌ D-ribulose 5-phosphate(2-) | cytosol | 5.3.1.6 | HMPREF1321_RS09350 | -
Ribulose 5-Phosphate 3-Epimerase | D-ribulose 5-phosphate(2-) ⇌ D-xylulose 5-phosphate(2-) | cytosol | 5.1.3.1 | HMPREF1321_RS06585 | -

Genes: HMPREF1321_RS03885, HMPREF1321_RS02105, HMPREF1321_RS00980, HMPREF1321_RS06165, HMPREF1321_RS06765, HMPREF1321_RS00555, HMPREF1321_RS06585, HMPREF1321_RS09350, HMPREF1321_RS00425, HMPREF1321_RS08150, HMPREF1321_RS07005